Aminobenzoate degradation - Enterobacteriaceae bacterium FGI 57
KEGG pathway ebf00627
Organism: Enterobacteriaceae bacterium FGI 57 (Prokaryotes > Bacteria > Enterobacteria > unclassified Enterobacteriaceae)
Genes are placed on KEGG's reference pathway by orthology. The organism may not use every step.
Class: Metabolism > Xenobiotics biodegradation and metabolism

Reactions:
* Benzoyl phosphate => Benzoate. Benzoyl phosphate + H2O <=> Benzoate + Orthophosphate (R01421, EC 3.6.1.7). Catalysed by acylphosphatase: D782_2845.
* 4-Hydroxybenzaldehyde => 4-Hydroxybenzoate. 4-Hydroxybenzaldehyde + NAD+ + H2O <=> 4-Hydroxybenzoate + NADH + H+ (R01293, EC 1.2.1.28). Catalysed by benzaldehyde dehydrogenase (NAD): D782_2094.
* Benzaldehyde => Benzoate. Benzaldehyde + NAD+ + H2O <=> Benzoate + NADH + H+ (R01419, EC 1.2.1.28). Catalysed by benzaldehyde dehydrogenase (NAD): D782_2094.
* Phenol => 4-Hydroxybenzoate. 4-Hydroxybenzoate <=> Phenol + CO2 (R01238, EC 4.1.1.61). Catalysed by vanillate/4-hydroxybenzoate decarboxylase subunit C: D782_0958; flavin prenyltransferase: D782_0826, D782_0957, D782_1360; vanillate/4-hydroxybenzoate decarboxylase subunit D: D782_0959.
* Crotonoyl-CoA => (S)-3-Hydroxybutanoyl-CoA. (S)-3-Hydroxybutanoyl-CoA <=> Crotonoyl-CoA + H2O (R03026, EC 4.2.1.17). Catalysed by enoyl-CoA hydratase: D782_2327.
* Benzamide => Benzoate. Benzamide + H2O <=> Benzoate + Ammonia (R05590, EC 3.5.1.4). Catalysed by amidase: D782_1302.
* Gallate => 1,2,3-Trihydroxybenzene. Gallate <=> 1,2,3-Trihydroxybenzene + CO2 (R03247, EC 4.1.1.59). Catalysed by gallate decarboxylase subunit C: D782_0827, D782_3081.
